Pathway: Methane metabolism - Streptococcus iniae SF1
KEGG pathway sik00680
Organism: Streptococcus iniae SF1 (Prokaryotes > Bacteria > Bacilli > Streptococcus)
Projected from a reference pathway through KEGG orthologs, so not all of it need apply to this organism.
Class: Metabolism > Energy metabolism

Serine biosynthesis, glycerate-3P => serine (module M00020, complete in this genome):
Step 1: 3-Phospho-D-glycerate => 3-Phosphonooxypyruvate. 3-Phospho-D-glycerate + NAD+ <=> 3-Phosphonooxypyruvate + NADH + H+ (R01513, EC 1.1.1.95). Catalysed by D-3-phosphoglycerate dehydrogenase / 2-oxoglutarate reductase: K710_1531.
Step 2: 3-Phosphonooxypyruvate => O-Phospho-L-serine. O-Phospho-L-serine + 2-Oxoglutarate <=> 3-Phosphonooxypyruvate + L-Glutamate (R04173, EC 2.6.1.52). Catalysed by phosphoserine aminotransferase: K710_1533.
Step 3: O-Phospho-L-serine => L-Serine. O-Phospho-L-serine + H2O <=> L-Serine + Orthophosphate (R00582, EC 3.1.3.3). Catalysed by phosphoserine phosphatase: K710_1295.

Formaldehyde assimilation, ribulose monophosphate pathway (module M00345, partly present):
Step 1: D-Ribulose 5-phosphate + Formaldehyde => D-arabino-Hex-3-ulose 6-phosphate. Reaction R05338. No gene is listed for this step.
Step 2: D-arabino-Hex-3-ulose 6-phosphate => D-Fructose 6-phosphate. Reaction R05339. No gene is listed for this step.
Step 3: D-Fructose 6-phosphate => D-Fructose 1,6-bisphosphate. ATP + D-Fructose 6-phosphate <=> ADP + D-Fructose 1,6-bisphosphate (R00756, EC 2.7.1.11). Catalysed by 6-phosphofructokinase 1: K710_0938.
Step 4: D-Fructose 1,6-bisphosphate <=> D-Glyceraldehyde 3-phosphate. D-Fructose 1,6-bisphosphate <=> Glycerone phosphate + D-Glyceraldehyde 3-phosphate (R01068, EC 4.1.2.13). Catalysed by fructose-bisphosphate aldolase, class II: K710_0412.

Further reactions:
  Glycine => L-Serine. 5,10-Methylenetetrahydrofolate + Glycine + H2O <=> Tetrahydrofolate + L-Serine (R00945, EC 2.1.2.1). Catalysed by glycine hydroxymethyltransferase: K710_1073.
  2-Phospho-D-glycerate <=> Phosphoenolpyruvate. 2-Phospho-D-glycerate <=> Phosphoenolpyruvate + H2O (R00658, EC 4.2.1.11). Catalysed by enolase 1/2/3: K710_1291.
  Phosphoenolpyruvate => Oxaloacetate. Orthophosphate + Oxaloacetate <=> H2O + Phosphoenolpyruvate + CO2 (R00345, EC 4.1.1.31). Catalysed by phosphoenolpyruvate carboxylase: K710_1345.
  Acetate <=> Acetyl phosphate. ATP + Acetate <=> ADP + Acetyl phosphate (R00315, EC 2.7.2.1). Catalysed by acetate kinase: K710_0158.
  Acetyl phosphate <=> Acetyl-CoA. Acetyl-CoA + Orthophosphate <=> CoA + Acetyl phosphate (R00230, EC 2.3.1.8). Catalysed by phosphate acetyltransferase: K710_1095.
  D-Fructose 1,6-bisphosphate => D-Fructose 6-phosphate. D-Fructose 1,6-bisphosphate + H2O <=> D-Fructose 6-phosphate + Orthophosphate (R00762, EC 3.1.3.11). Catalysed by fructose-1,6-bisphosphatase III: K710_1331.
  L-Serine => 5,10-Methylenetetrahydromethanopterin. L-Serine + 5,6,7,8-Tetrahydromethanopterin <=> 5,10-Methylenetetrahydromethanopterin + Glycine + H2O (R09099, EC 2.1.2.1). Catalysed by glycine hydroxymethyltransferase: K710_1073.
  2-Phospho-D-glycerate <=> 3-Phospho-D-glycerate (R01518, EC 5.4.2.11). Catalysed by 2,3-bisphosphoglycerate-dependent phosphoglycerate mutase: K710_0598.

Modules complete in this genome:
  Serine biosynthesis, glycerate-3P => serine (M00020)
